A KEGG organism pathway
Organism: Bacillus subtilis subsp. spizizenii W23 (Prokaryotes > Bacteria > Bacilli > Bacillus)
Genes are placed on KEGG's reference pathway by orthology. The organism may not use every step.

## Genes
yesZ (BSUW23_03610): beta-galacturonidase [K01190; EC 3.2.1.23]
lytD (BSUW23_17585): exported N-acetylglucosaminidase (major autolysin) [K23989; EC 3.2.1.96]

The pathway described above: Other glycan degradation - Bacillus subtilis subsp. spizizenii W23
KEGG pathway bss00511
Class: Metabolism > Glycan biosynthesis and metabolism
